Pathway: Ribosome biogenesis in eukaryotes - Burkholderia plantarii PG1
KEGG pathway bgp03008
Organism: Burkholderia plantarii PG1 (Prokaryotes > Bacteria > Betaproteobacteria > Burkholderia)
Derived from the reference map by orthology, which does not show that the pathway is active here.
Class: Genetic Information Processing > Translation

Genes:
rnc (BGL_1c10010): ribonuclease III [K03685; EC 3.1.26.3]
orn (BGL_1c09470): oligoribonuclease Orn [K13288; EC 3.1.-.-]
